lipid A-core biosynthesis (E. coli K-12) in an organism or community that the file does not name
Subsystem of output (mishakula-group/BioEMMA_article), a genome-scale metabolic model of an organism or community that the file does not name. It holds 3 reactions and 2 genes.

- UDP + D-Glucosyllipopolysaccharide => UDP-glucose + LPS in the cytosol. UDPglucose:lipopolysaccharide glucosyltransferase (EC 2.4.1.58), encoded by GJPNBCKF_02155.
- UDP-glucose + heptosyl-heptosyl-kdo2-lipidA <=> UDP + Rc LPS in the cytosol. RXN0-5120 (EC 2.4.1.58), encoded by GJPNBCKF_02155.
- UDP + alpha-D-Glucosyllipopolysaccharide => UDP-glucose + LPS in the cytosol. UDPglucose:arylamine N-D-glucosyltransferase (EC 2.4.1.73), encoded by GJPNBCKF_02154.

Genes: GJPNBCKF_02155, GJPNBCKF_02154